A KEGG organism pathway
Organism: Rhodococcus sp. RCBS9 (Prokaryotes > Bacteria > Actinomycetota > Rhodococcus)
The steps and any description are KEGG's general ones. This genome's genes are matched to them by orthology.
Only part of this genome's gene assignments is listed here.

Reactions
OPC8-CoA => trans-2-Enoyl-OPC8-CoA. OPC8-CoA + FAD <=> trans-2-Enoyl-OPC8-CoA + FADH2 (R07888, EC 1.3.3.6). Catalysed by acyl-CoA oxidase: P0M12_20670.
3-Oxo-OPC8-CoA => OPC6-CoA. OPC6-CoA + Acetyl-CoA <=> CoA + 3-Oxo-OPC8-CoA (R07891, EC 2.3.1.16). Catalysed by acetyl-CoA acyltransferase: P0M12_14275, P0M12_26080.
OPC6-CoA => trans-2-Enoyl-OPC6-CoA. OPC6-CoA + FAD <=> trans-2-Enoyl-OPC6-CoA + FADH2 (R07892, EC 1.3.3.6). Catalysed by acyl-CoA oxidase: P0M12_20670.
3-Oxo-OPC6-CoA => OPC4-CoA. OPC4-CoA + Acetyl-CoA <=> CoA + 3-Oxo-OPC6-CoA (R07895, EC 2.3.1.16). Catalysed by acetyl-CoA acyltransferase: P0M12_14275, P0M12_26080.
OPC4-CoA => trans-2-Enoyl-OPC4-CoA. OPC4-CoA + FAD <=> trans-2-Enoyl-OPC4-CoA + FADH2 (R07896, EC 1.3.3.6). Catalysed by acyl-CoA oxidase: P0M12_20670.
3-Oxo-OPC4-CoA => (+)-7-Isojasmonic acid CoA. (+)-7-Isojasmonic acid CoA + Acetyl-CoA <=> CoA + 3-Oxo-OPC4-CoA (R07899, EC 2.3.1.16). Catalysed by acetyl-CoA acyltransferase: P0M12_14275, P0M12_26080.

Name of this pathway: alpha-Linolenic acid metabolism - Rhodococcus sp. RCBS9
KEGG pathway rhrc00592
Class: Metabolism > Lipid metabolism
